Citric Acid Cycle in Halomonas elongata
Subsystem of Halomonas_elongata_ModelV2 (EnuhBlaise/Halomonas-elongata-Genome-Scale-Model), a genome-scale metabolic model of Halomonas elongata. It holds 13 reactions and 20 genes.
The model file names no subsystems; reactions are grouped by the subsystem or pathway that their identifiers have in BiGG, VMH, KEGG or MetaCyc, so a group may be only a fragment of its pathway.

reaction | equation | compartment | EC | gene rule | PMID
AKGDb: Oxoglutarate dehydrogenase (dihydrolipoamide S-succinyltransferase) | CoA + S Succinyldihydrolipoamide -> Succinyl-CoA + Dihydrolipoamide | cytosol | 2.3.1.61 | fig_6666666_879901_peg_3522 | -
SUCOAS: Succinyl-CoA synthetase (ADP-forming) | ATP + CoA + Succinate <-> ADP + Phosphate + Succinyl-CoA | cytosol | 6.2.1.5 | fig_6666666_879901_peg_3524 and fig_6666666_879901_peg_3525 | -
FUM: Fumarase | Fumarate + H2O <-> L-Malate | cytosol | 4.2.1.2 | fig_6666666_879901_peg_157 or fig_6666666_879901_peg_22 | -
MDH: Malate dehydrogenase | L-Malate + NAD+ <-> H+ + NADH + Oxaloacetate | cytosol | 1.1.1.37 | fig_6666666_879901_peg_2966 | -
CS: Citrate synthase | Acetyl-CoA + H2O + Oxaloacetate -> Citrate + CoA + H+ | cytosol | 2.3.3.3 | fig_6666666_879901_peg_3515 | -
ACONT: Aconitase | Citrate <-> Isocitrate | cytosol | 4.2.1.3 | fig_6666666_879901_peg_2298 or fig_6666666_879901_peg_388 | -
ACONTb: Aconitase (half-reaction B, Isocitrate hydro-lyase) | Cis-Aconitate + H2O <-> Isocitrate | cytosol | 4.2.1.3 | fig_6666666_879901_peg_2298 or fig_6666666_879901_peg_388 | -
ICDHyr: Isocitrate dehydrogenase (NADP) | Isocitrate + NADP+ <-> 2-Oxoglutarate + CO2 + NADPH | cytosol | 1.1.1.42 | fig_6666666_879901_peg_3588 | -
AKGDH: 2-Oxogluterate dehydrogenase | 2-Oxoglutarate + CoA + NAD+ -> CO2 + NADH + Succinyl-CoA | cytosol | 2.3.1.61 | fig_6666666_879901_peg_3573 or (fig_6666666_879901_peg_1917 and fig_6666666_879901_peg_3522 and fig_6666666_879901_peg_5) or (fig_6666666_879901_peg_3521 and fig_6666666_879901_peg_3522 and fig_6666666_879901_peg_3523) | -
ACONTa: Aconitase (half-reaction A, Citrate hydro-lyase) | Citrate <-> Cis-Aconitate + H2O | cytosol | 4.2.1.3 | fig_6666666_879901_peg_2298 or fig_6666666_879901_peg_388 | -
MDH2: Malate dehydrogenase (ubiquinone 8 as acceptor) | L-Malate + Ubiquinone-8 -> Oxaloacetate + Ubiquinol-8 | cytosol | - | fig_6666666_879901_peg_532 | -
MDH3: Malate dehydrogenase (menaquinone 8 as acceptor) | L-Malate + Menaquinone 8 -> Menaquinol 8 + Oxaloacetate | cytosol | - | fig_6666666_879901_peg_532 | -
SUCD1: Succinate dehydrogenase | FADH2 + Fumarate -> FAD + Succinate | cytosol | 1.3.5.1 | fig_6666666_879901_peg_3517 and fig_6666666_879901_peg_3518 and fig_6666666_879901_peg_3519 and fig_6666666_879901_peg_3520 | -

Genes: fig_6666666_879901_peg_2298, fig_6666666_879901_peg_388, fig_6666666_879901_peg_3522, fig_6666666_879901_peg_3573, fig_6666666_879901_peg_1917, fig_6666666_879901_peg_5, fig_6666666_879901_peg_3521, fig_6666666_879901_peg_3523, fig_6666666_879901_peg_3515, fig_6666666_879901_peg_157, fig_6666666_879901_peg_22, fig_6666666_879901_peg_3588, fig_6666666_879901_peg_2966, fig_6666666_879901_peg_532, fig_6666666_879901_peg_3517, fig_6666666_879901_peg_3518, fig_6666666_879901_peg_3519, fig_6666666_879901_peg_3520, fig_6666666_879901_peg_3524, fig_6666666_879901_peg_3525